One subsystem of AGORA2 Escherichia coli 2741950, a genome-scale metabolic model of Escherichia coli 2741950, version 2.01: 7 reactions and 5 genes.

reaction | equation | compartment | EC | gene rule | PMID
UDP-apiose:apigenin 7-O-beta-D-glucoside 2-O-beta-D-apiofuranosyltransferase | Apigenin 7-O-beta-D-glucoside + UDP-apiose ⇌ Apigenin 7-O-[beta-D-apiosyl-(1->2)-beta-D-glucoside] + proton + UDP | cytosol | - | EC2741950_RS03805 | -
ATP:L-arabinose 1-phosphotransferase | L-arabinose + ATP ⇌ ADP + beta-L-Arabinose 1-phosphate | cytosol | - | EC2741950_RS22825 | -
a-galactosidase (melibiose) | Water + Melibiose → D-Galactose + D-glucose | cytosol | 3.2.1.22 | EC2741950_RS23905 | -
a-galactosidase (stachyose) | Water + Stachyose ⇌ D-Galactose + Raffinose | cytosol | 3.2.1.22 | EC2741950_RS23905 | -
Raffinose galactohydrolase | Water + Raffinose → D-Galactose + Sucrose | cytosol | 3.2.1.22 | EC2741950_RS23905 | -
sucrose hydrolyzing enzyme | Water + Sucrose → D-Fructose + D-glucose | cytosol | 3.2.1.26 | EC2741950_RS05425 | -
Vicianin hydrolase | Benzaldehyde cyanohydrin + Vicianose ⇌ Water + (R)-Vicianin | cytosol | - | EC2741950_RS21720 | -

Genes: EC2741950_RS03805, EC2741950_RS22825, EC2741950_RS23905, EC2741950_RS05425, EC2741950_RS21720

Subsystem: Plant polysaccharide degradation